A KEGG organism pathway
Organism: Aethina tumida (small hive beetle) (Eukaryotes > Animals > Insects > Coleoptera) (part 6 of 9)
The steps and any description are KEGG's general ones. This genome's genes are matched to them by orthology.

## Further reactions
* 2-Oxoglutarate <=> L-Glutamate. 2 L-Glutamate + NAD+ <=> L-Glutamine + 2-Oxoglutarate + NADH + H+ (R00093, EC 1.4.1.14). Catalysed by glutamate synthase (NADH): 109601527.
* L-Glutamate <=> (S)-1-Pyrroline-5-carboxylate. (S)-1-Pyrroline-5-carboxylate + NAD+ + 2 H2O <=> L-Glutamate + NADH + H+ (R00707, EC 1.2.1.88). Catalysed by 1-pyrroline-5-carboxylate dehydrogenase: P5CDh1.
* 2-Oxoglutarate <=> L-Glutamate. L-Glutamate + NAD+ + H2O <=> 2-Oxoglutarate + Ammonia + NADH + H+ (R00243, EC 1.4.1.3). Catalysed by glutamate dehydrogenase (NAD(P)+): 109601532, Gdh.
* Glyoxylate <=> Glycolate. Glycolate + NADP+ <=> Glyoxylate + NADPH + H+ (R00465, EC 1.1.1.79). Catalysed by glyoxylate/hydroxypyruvate reductase: 109600353, 109600358, 109603522, 126264407.
* (4R)-4-Hydroxy-2-oxoglutarate <=> L-erythro-4-Hydroxyglutamate. L-erythro-4-Hydroxyglutamate + 2-Oxoglutarate <=> (4R)-4-Hydroxy-2-oxoglutarate + L-Glutamate (R05052, EC 2.6.1.1). Catalysed by aspartate aminotransferase, cytoplasmic: Got1, 109599868; aspartate aminotransferase, mitochondrial: Got2.
* L-erythro-4-Hydroxyglutamate <=> L-1-Pyrroline-3-hydroxy-5-carboxylate. L-1-Pyrroline-3-hydroxy-5-carboxylate + NAD+ + 2 H2O <=> L-erythro-4-Hydroxyglutamate + NADH + H+ (R04444, EC 1.2.1.88). Catalysed by 1-pyrroline-5-carboxylate dehydrogenase: P5CDh1.
* L-erythro-4-Hydroxyglutamate <=> L-1-Pyrroline-3-hydroxy-5-carboxylate. L-1-Pyrroline-3-hydroxy-5-carboxylate + NADP+ + 2 H2O <=> L-erythro-4-Hydroxyglutamate + NADPH + H+ (R04445, EC 1.2.1.88). Catalysed by 1-pyrroline-5-carboxylate dehydrogenase: P5CDh1.
* L-erythro-4-Hydroxyglutamate <=> L-4-Hydroxyglutamate semialdehyde. L-erythro-4-Hydroxyglutamate + NADH + H+ <=> L-4-Hydroxyglutamate semialdehyde + NAD+ + H2O (R05051, EC 1.2.1.88). Catalysed by 1-pyrroline-5-carboxylate dehydrogenase: P5CDh1.
* L-Serine + Glyoxylate <=> Glycine + Hydroxypyruvate. L-Serine + Pyruvate <=> Hydroxypyruvate + L-Alanine (R00585, EC 2.6.1.51). Catalysed by alanine-glyoxylate transaminase / serine-glyoxylate transaminase / serine-pyruvate transaminase: 109601284, 109601285.
* Pyridoxine <=> Pyridoxine phosphate. ATP + Pyridoxine <=> ADP + Pyridoxine phosphate (R01909, EC 2.7.1.35). Catalysed by pyridoxine kinase: 109596898.
* Pyridoxine <=> Pyridoxine phosphate. Pyridoxine + Orthophosphate <=> Pyridoxine phosphate + H2O (R01911, EC 3.1.3.74). Catalysed by pyridoxal phosphate phosphatase PHOSPHO2: 109605635.
* Hydroxypyruvate <=> 2-Hydroxy-3-oxopropanoate (R01394, EC 5.3.1.22). Catalysed by hydroxypyruvate isomerase: Gip (109597318).
* D-Aspartate <=> Oxaloacetate. D-Aspartate + H2O + Oxygen <=> Oxaloacetate + Ammonia + Hydrogen peroxide (R00359, EC 1.4.3.1). Catalysed by D-aspartate oxidase: Daao1 (109604786).
* Acetate <=> Acetyl adenylate. ATP + Acetate <=> Diphosphate + Acetyl adenylate (R00316, EC 6.2.1.1). Catalysed by acetyl-CoA synthetase: AcCoAS.
* Acetyl adenylate <=> Acetyl-CoA. Acetyl adenylate + CoA <=> AMP + Acetyl-CoA (R00236, EC 6.2.1.1). Catalysed by acetyl-CoA synthetase: AcCoAS.
* Acetaldehyde <=> Acetate. Acetaldehyde + NAD+ + H2O <=> Acetate + NADH + H+ (R00710, EC 1.2.1.3). Catalysed by aldehyde dehydrogenase (NAD+): 109597003, 109599305, 109599311, 109605970, 109608700; aldehyde dehydrogenase family 7 member A1: Aldh7A1.
* Acetyl phosphate <=> Acetate. Acetyl phosphate + H2O <=> Acetate + Orthophosphate (R00317, EC 3.6.1.7). Catalysed by acylphosphatase: 109593934, 109595713, 109596060.
* Pyruvate <=> Acetyl-CoA. Pyruvate + CoA + NAD+ <=> Acetyl-CoA + CO2 + NADH + H+ (R00209, EC 1.2.1.104). Catalysed by pyruvate dehydrogenase E1 component subunit alpha: 109594613, 109599527; pyruvate dehydrogenase E1 component subunit beta: Pdhb (109598628), 109609496; dihydrolipoyl dehydrogenase: 109598649; pyruvate dehydrogenase E2 component (dihydrolipoyllysine-residue acetyltransferase): muc (109599828), 109601460.
* Pyruvate <=> (S)-Lactate. (S)-Lactate + NAD+ <=> Pyruvate + NADH + H+ (R00703, EC 1.1.1.27). Catalysed by L-lactate dehydrogenase: 109600935.
* Pyruvate <=> L-Cysteine. L-Cysteine + H2O <=> Hydrogen sulfide + Pyruvate + Ammonia (R00782, EC 4.4.1.1, 4.4.1.13). Catalysed by kynurenine---oxoglutarate transaminase / cysteine-S-conjugate beta-lyase / glutamine---phenylpyruvate transaminase: 109597412; cystathionine gamma-lyase: 109595503.
* L-Cystine <=> Thiocysteine. L-Cystine + H2O <=> Pyruvate + Ammonia + Thiocysteine (R02408, EC 4.4.1.1, 4.4.1.13). Catalysed by kynurenine---oxoglutarate transaminase / cysteine-S-conjugate beta-lyase / glutamine---phenylpyruvate transaminase: 109597412; cystathionine gamma-lyase: 109595503.
* L-Cysteate <=> 3-Sulfopyruvate. L-Cysteate + 2-Oxoglutarate <=> 3-Sulfopyruvate + L-Glutamate (R02433, EC 2.6.1.1). Catalysed by aspartate aminotransferase, cytoplasmic: Got1, 109599868; aspartate aminotransferase, mitochondrial: Got2.
* 3-Sulfinylpyruvate <=> 3-Sulfino-L-alanine. 3-Sulfino-L-alanine + 2-Oxoglutarate <=> 3-Sulfinylpyruvate + L-Glutamate (R02619, EC 2.6.1.1). Catalysed by aspartate aminotransferase, cytoplasmic: Got1, 109599868; aspartate aminotransferase, mitochondrial: Got2.
* 3-Sulfino-L-alanine <=> L-Cysteine. L-Cysteine + Oxygen <=> 3-Sulfino-L-alanine (R00893, EC 1.13.11.20). Catalysed by cysteine dioxygenase: 109595209.
* L-Cysteine + [Enzyme]-cysteine <=> [Enzyme]-S-sulfanylcysteine. [Enzyme]-cysteine + L-Cysteine <=> [Enzyme]-S-sulfanylcysteine + L-Alanine (R07460, EC 2.8.1.7). Catalysed by cysteine desulfurase: Nfs1 (109594288).
* 3-Sulfino-L-alanine <=> Hypotaurine. 3-Sulfino-L-alanine <=> Hypotaurine + CO2 (R02466, EC 4.1.1.15, 4.1.1.29). Catalysed by glutamate decarboxylase: 109607346; sulfinoalanine decarboxylase / aspartate 1-decarboxylase: 109594366, b.
* Taurine <=> L-Cysteate. L-Cysteate <=> Taurine + CO2 (R01682, EC 4.1.1.15, 4.1.1.29). Catalysed by glutamate decarboxylase: 109607346; sulfinoalanine decarboxylase / aspartate 1-decarboxylase: 109594366, b.
* Mercaptopyruvate <=> L-Cysteine. L-Cysteine + 2-Oxoglutarate <=> Mercaptopyruvate + Glutamate (R00896, EC 2.6.1.1). Catalysed by aspartate aminotransferase, cytoplasmic: Got1, 109599868; aspartate aminotransferase, mitochondrial: Got2.
* Phosphoenolpyruvate <=> Pyruvate. Nucleoside triphosphate + Pyruvate <=> NDP + Phosphoenolpyruvate (R02320, EC 2.7.1.40). Catalysed by pyruvate kinase: 109603137, 109604182, 126266218, 126266432.
* 2-Oxoglutarate <=> Succinyl-CoA. 2-Oxoglutarate + CoA + NAD+ <=> Succinyl-CoA + CO2 + NADH + H+ (R08549, EC 1.2.1.105). Catalysed by 2-oxoglutarate dehydrogenase E1 component: 109596405, Nc73EF; dihydrolipoyl dehydrogenase: 109598649; 2-oxoglutarate dehydrogenase E2 component (dihydrolipoamide succinyltransferase): 109594631, 109602374.
* D-Glutamate <=> D-Glutamine. D-Glutamine + H2O <=> D-Glutamate + Ammonia (R01579, EC 3.5.1.2). Catalysed by glutaminase: 109596336.
* Desmosterol <=> Cholesterol. Cholesterol + NADP+ <=> Desmosterol + H+ + NADPH (R01457, EC 1.3.1.72). Catalysed by Delta24-sterol reductase: 109608783.
* 7-Dehydrodesmosterol <=> 7-Dehydrocholesterol. 7-Dehydrodesmosterol + NADPH + H+ <=> 7-Dehydrocholesterol + NADP+ (R07507, EC 1.3.1.72). Catalysed by Delta24-sterol reductase: 109608783.
* Lathosterol <=> 5alpha-Cholesta-7,24-dien-3beta-ol. Lathosterol + NADP+ <=> 5alpha-Cholesta-7,24-dien-3beta-ol + NADPH + H+ (R05703, EC 1.3.1.72). Catalysed by Delta24-sterol reductase: 109608783.
* 2-Methylpropanoyl-CoA <=> 2-Methylprop-2-enoyl-CoA. 2-Methylpropanoyl-CoA + Acceptor <=> 2-Methylprop-2-enoyl-CoA + Reduced acceptor (R02661, EC 1.3.8.1, 1.3.8.5, 1.3.8.7). Catalysed by butyryl-CoA dehydrogenase: 109597436, Arc42; acyl-CoA dehydrogenase: 109595562, 109598856; short-chain 2-methylacyl-CoA dehydrogenase: 109595381.
* 2-Methylprop-2-enoyl-CoA <=> (S)-3-Hydroxyisobutyryl-CoA. 2-Methylprop-2-enoyl-CoA + H2O <=> (S)-3-Hydroxyisobutyryl-CoA (R04224, EC 4.2.1.17). Catalysed by enoyl-CoA hydratase / long-chain 3-hydroxyacyl-CoA dehydrogenase: Mtpalpha.
* (S)-3-Hydroxyisobutyryl-CoA <=> (S)-3-Hydroxyisobutyrate. (S)-3-Hydroxyisobutyryl-CoA + H2O <=> CoA + (S)-3-Hydroxyisobutyrate (R05064, EC 3.1.2.4). Catalysed by 3-hydroxyisobutyryl-CoA hydrolase: 109595378.
* (S)-3-Hydroxyisobutyrate <=> (S)-Methylmalonate semialdehyde. (S)-3-Hydroxyisobutyrate + NAD+ <=> (S)-Methylmalonate semialdehyde + NADH + H+ (R05066, EC 1.1.1.31). Catalysed by 3-hydroxyisobutyrate/3-hydroxypropionate dehydrogenase: 109599498.
* (S)-Methylmalonate semialdehyde <=> Propanoyl-CoA. (S)-Methylmalonate semialdehyde + CoA + NAD+ <=> Propanoyl-CoA + CO2 + NADH + H+ (R00935, EC 1.2.1.27). Catalysed by malonate-semialdehyde dehydrogenase (acetylating) / methylmalonate-semialdehyde dehydrogenase: 109598397.
* (S)-Methylmalonate semialdehyde <=> Methylmalonate. (S)-Methylmalonate semialdehyde + NAD+ + H2O <=> Methylmalonate + NADH + H+ (R03869, EC 1.2.1.3). Catalysed by aldehyde dehydrogenase (NAD+): 109597003, 109599305, 109599311, 109605970, 109608700; aldehyde dehydrogenase family 7 member A1: Aldh7A1.
* (S)-Methylmalonate semialdehyde <=> L-3-Aminoisobutanoate. L-3-Aminoisobutanoate + 2-Oxoglutarate <=> (S)-Methylmalonate semialdehyde + L-Glutamate (R04188, EC 2.6.1.22). Catalysed by 4-aminobutyrate aminotransferase / (S)-3-amino-2-methylpropionate transaminase: 109595937, 109595975, 109598132.
* 2-Methylpropanoyl-CoA <=> [Dihydrolipoyllysine-residue (2-methylpropanoyl)transferase] S-(2-methylpropanoyl)dihydrolipoyllysine. 2-Methylpropanoyl-CoA + Enzyme N6-(dihydrolipoyl)lysine <=> CoA + [Dihydrolipoyllysine-residue (2-methylpropanoyl)transferase] S-(2-methylpropanoyl)dihydrolipoyllysine (R02662, EC 2.3.1.168). Catalysed by 2-oxoisovalerate dehydrogenase E2 component (dihydrolipoyl transacylase): Dbct.
* (9Z,12Z,15Z)-Octadecatrienoic acid <=> Phosphatidylcholine. Phosphatidylcholine + H2O <=> 1-Acyl-sn-glycero-3-phosphocholine + (9Z,12Z,15Z)-Octadecatrienoic acid (R07859, EC 3.1.1.4). Catalysed by secretory phospholipase A2: sPLA2A (109596249), 109596767, 109598039, 109602645, 109608542, 109608910; phospholipase B1, membrane-associated: 109604956; calcium-independent phospholipase A2: iPLA2-VIA (109605222).
* Phosphatidylcholine <=> Phosphatidate. Phosphatidylcholine + H2O <=> Phosphatidate + Choline (R01310, EC 3.1.4.4). Catalysed by phospholipase D1/2: 109608890; phospholipase D3/4: 109599470.
* Phosphatidylcholine <=> Phosphatidylserine. Phosphatidylcholine + L-Serine <=> Phosphatidylserine + Choline (R07377). Catalysed by phosphatidylserine synthase 1: l(3)77CDf (109603299).
* Phenylpyruvate <=> 2-Hydroxyphenylacetate. Phenylpyruvate + Oxygen <=> 2-Hydroxyphenylacetate + CO2 (R01372, EC 1.13.11.27). Catalysed by 4-hydroxyphenylpyruvate dioxygenase: 109594483.
* Phenylpyruvate <=> 2-Hydroxy-3-phenylpropenoate (R01378, EC 5.3.2.1). Catalysed by phenylpyruvate tautomerase: 109602756.
* 3-Fumarylpyruvate <=> Fumarate + Pyruvate. 3-Fumarylpyruvate + H2O <=> Fumarate + Pyruvate (R01085, EC 3.7.1.5). Catalysed by acylpyruvate hydrolase: 109594436.
* L-Phenylalanine <=> Phenethylamine. L-Phenylalanine <=> Phenethylamine + CO2 (R00699, EC 4.1.1.28). Catalysed by aromatic-L-amino-acid/L-tryptophan decarboxylase: Ddc, 109605738, 109605745.
* L-Phenylalanine <=> L-Tyrosine. Tetrahydrobiopterin + L-Phenylalanine + Oxygen <=> Dihydrobiopterin + L-Tyrosine + H2O (R01795, EC 1.14.16.1). Catalysed by phenylalanine-4-hydroxylase: 109596816.
* L-Tyrosine + 3,4-Dihydroxy-L-phenylalanine <=> Dopaquinone. 3,4-Dihydroxy-L-phenylalanine + L-Tyrosine + Oxygen <=> Dopaquinone + 3,4-Dihydroxy-L-phenylalanine + H2O (R02078, EC 1.14.18.1). Catalysed by tyrosinase: 109605719.
* 3-(4-Hydroxyphenyl)pyruvate <=> 2-Hydroxy-3-(4-hydroxyphenyl)propenoate (R03342, EC 5.3.2.1). Catalysed by phenylpyruvate tautomerase: 109602756.
* Caffeate <=> Caffeoyl-CoA. ATP + Caffeate + CoA <=> AMP + Diphosphate + Caffeoyl-CoA (R01943, EC 6.2.1.12). Catalysed by 4-coumarate--CoA ligase: 109595844, 109595863, 109597950, 109598263, 109602398, 109602400, 109603384, 109603385, 126266496.
* Ferulate <=> Feruloyl-CoA. ATP + Ferulate + CoA <=> AMP + Diphosphate + Feruloyl-CoA (R02194, EC 6.2.1.12). Catalysed by 4-coumarate--CoA ligase: 109595844, 109595863, 109597950, 109598263, 109602398, 109602400, 109603384, 109603385, 126266496.
* Sinapate <=> Sinapoyl-CoA. ATP + Sinapate + CoA <=> AMP + Diphosphate + Sinapoyl-CoA (R02221, EC 6.2.1.12). Catalysed by 4-coumarate--CoA ligase: 109595844, 109595863, 109597950, 109598263, 109602398, 109602400, 109603384, 109603385, 126266496.
* 5-Hydroxyferulic acid <=> 5-Hydroxyferuloyl-CoA. 5-Hydroxyferulic acid + CoA + ATP <=> 5-Hydroxyferuloyl-CoA + AMP + Diphosphate (R06583, EC 6.2.1.12). Catalysed by 4-coumarate--CoA ligase: 109595844, 109595863, 109597950, 109598263, 109602398, 109602400, 109603384, 109603385, 126266496.
* 4-Coumaryl alcohol <=> p-Hydroxyphenyl lignin (R04007, EC 1.11.1.7). Catalysed by peroxidase: 109594423; peroxiredoxin 6: 109599752.
* Coniferyl alcohol <=> Guaiacyl lignin (R02596, EC 1.11.1.7). Catalysed by peroxidase: 109594423; peroxiredoxin 6: 109599752.
* Sinapyl alcohol <=> Syringyl lignin (R03919, EC 1.11.1.7). Catalysed by peroxidase: 109594423; peroxiredoxin 6: 109599752.
* 2,3-Bisphospho-D-glycerate <=> 2-Phospho-D-glycerate. 2,3-Bisphospho-D-glycerate + H2O <=> 2-Phospho-D-glycerate + Orthophosphate (R09532, EC 3.1.3.80). Catalysed by multiple inositol-polyphosphate phosphatase / 2,3-bisphosphoglycerate 3-phosphatase: 109599779, Mipp2 (109603461).
* D-Ribulose 5-phosphate <=> D-Ribulose. ATP + D-Ribulose <=> ADP + D-Ribulose 5-phosphate (R01526, EC 2.7.1.47). Catalysed by D-ribulokinase: 109602538.
* GMP <=> GDP. GDP + H2O <=> GMP + Orthophosphate (R00328, EC 3.6.1.6). Catalysed by ectonucleoside triphosphate diphosphohydrolase 5/6: 109601047; soluble calcium-activated nucleotidase 1: 109603184.
* Guanosine 3'-diphosphate 5'-triphosphate <=> Guanosine 3',5'-bis(diphosphate). Guanosine 3'-diphosphate 5'-triphosphate + H2O <=> Guanosine 3',5'-bis(diphosphate) + Orthophosphate (R03409, EC 3.6.1.11). Catalysed by exopolyphosphatase: pn (109600050).
* GDP <=> GTP. GTP + Pyruvate <=> GDP + Phosphoenolpyruvate (R00430, EC 2.7.1.40). Catalysed by pyruvate kinase: 109603137, 109604182, 126266218, 126266432.
* GTP <=> 3',5'-Cyclic GMP. GTP <=> 3',5'-Cyclic GMP + Diphosphate (R00434, EC 4.6.1.1, 4.6.1.2). Catalysed by guanylate cyclase, other: Gyc88E (109595013), 109597014, 109597031, 109597040, 109600831, Gyc32E (109608828); adenylate cyclase 1: 109599121; adenylate cyclase 2: Adcy2 (109608976); adenylate cyclase 3: Ac3 (109599040); adenylate cyclase 5: 109594012; adenylate cyclase 9: Ac13E (109602330); adenylate cyclase 10: 109604476; guanylate cyclase soluble subunit alpha: Gycalpha99B (109609386); guanylate cyclase soluble subunit beta: Gycbeta100B (109598157); atrial natriuretic peptide receptor 1: 109594333.
* 3',5'-Cyclic GMP <=> GMP. 3',5'-Cyclic GMP + H2O <=> GMP (R01234, EC 3.1.4.17, 3.1.4.35). Catalysed by dual 3',5'-cyclic-AMP and -GMP phosphodiesterase 11: 109600418; retinal rod rhodopsin-sensitive cGMP 3',5'-cyclic phosphodiesterase subunit delta: 109597925; cGMP-specific 3',5'-cyclic phosphodiesterase, invertebrate: 109593939; cGMP-dependent 3',5'-cyclic phosphodiesterase: 109596856; cAMP and cAMP-inhibited cGMP 3',5'-cyclic phosphodiesterase 10: 109595237, 109597883, 109608064.
* Xanthosine 5'-phosphate <=> Xanthosine. Xanthosine 5'-phosphate + H2O <=> Xanthosine + Orthophosphate (R02719, EC 3.1.3.5). Catalysed by 5'-nucleotidase: 109597349, Nt5b; 5'-nucleotidase: 109608453.
* Xanthosine <=> Xanthine. Xanthosine + Orthophosphate <=> Xanthine + alpha-D-Ribose 1-phosphate (R02297, EC 2.4.2.1). Catalysed by purine-nucleoside phosphorylase: 109595350.
* 1,7-Dimethylxanthine <=> 1,7-Dimethyluric acid. 1,7-Dimethylxanthine + Oxygen + H2O <=> 1,7-Dimethyluric acid + Hydrogen peroxide (R07977, EC 1.17.3.2). Catalysed by xanthine dehydrogenase/oxidase: 109598932, 109598934, 109599933, 109600365, 109602553, ry, 109604512, 109604513, 109605895.
* dGTP <=> dGMP. dGTP + H2O <=> dGMP + Diphosphate (R01855, EC 3.6.1.-). Catalysed by XTP/dITP diphosphohydrolase: 109604874.
* Deoxyguanosine <=> dGMP. ATP + Deoxyguanosine <=> ADP + dGMP (R01967, EC 2.7.1.145). Catalysed by deoxynucleoside kinase: 109602144.
* Deoxyguanosine <=> dGMP. dGMP + H2O <=> Deoxyguanosine + Orthophosphate (R01968, EC 3.1.3.5, 3.1.3.89). Catalysed by 5'-nucleotidase: 109597349, Nt5b; 5'-deoxynucleotidase: 109602262; 5'-nucleotidase: 109608453.
* Deoxyguanosine <=> Guanine. Deoxyguanosine + Orthophosphate <=> Guanine + 2-Deoxy-D-ribose 1-phosphate (R01969, EC 2.4.2.1). Catalysed by purine-nucleoside phosphorylase: 109595350.
* Dihydrofolate <=> Folate. Dihydrofolate + NAD+ <=> Folate + NADH + H+ (R02235, EC 1.5.1.3). Catalysed by dihydrofolate reductase: 109605785.
* Folate <=> Tetrahydrofolate. Tetrahydrofolate + 2 NAD+ <=> Folate + 2 NADH + 2 H+ (R00937, EC 1.5.1.3). Catalysed by dihydrofolate reductase: 109605785.
* Tetrahydrofolate <=> 10-Formyltetrahydrofolate. 10-Formyltetrahydrofolate + NADP+ + H2O <=> Tetrahydrofolate + CO2 + NADPH + H+ (R00941, EC 1.5.1.6). Catalysed by formyltetrahydrofolate dehydrogenase: 109602753.
* Folinic acid <=> 5,10-Methenyltetrahydrofolate. ATP + Folinic acid + H+ <=> ADP + Orthophosphate + 5,10-Methenyltetrahydrofolate (R02301, EC 6.3.3.2). Catalysed by 5-formyltetrahydrofolate cyclo-ligase: 109602470.
* Tetrahydrofolate <=> 10-Formyltetrahydrofolate. L-Methionyl-tRNA + 10-Formyltetrahydrofolate <=> Tetrahydrofolate + N-Formylmethionyl-tRNA (R03940, EC 2.1.2.9). Catalysed by methionyl-tRNA formyltransferase: 109603584.
* Tetrahydrofolate <=> 5,10-Methenyltetrahydrofolate. 5'-Phosphoribosylglycinamide + 5,10-Methenyltetrahydrofolate + H2O <=> 5'-Phosphoribosyl-N-formylglycinamide + Tetrahydrofolate (R04326, EC 2.1.2.2). Catalysed by phosphoribosylamine--glycine ligase / phosphoribosylglycinamide formyltransferase / phosphoribosylformylglycinamidine cyclo-ligase: Gart.
* Folate <=> Tetrahydrofolate. Tetrahydrofolate + 2 NADP+ <=> Folate + 2 NADPH + 2 H+ (R00940, EC 1.5.1.3). Catalysed by dihydrofolate reductase: 109605785.
* Dihydrofolate <=> Folate. Dihydrofolate + NADP+ <=> Folate + NADPH + H+ (R02236, EC 1.5.1.3). Catalysed by dihydrofolate reductase: 109605785.
* Methanethiol <=> Hydrogen sulfide. Methanethiol + Oxygen + H2O <=> Hydrogen sulfide + Formaldehyde + Hydrogen peroxide (R01851, EC 1.8.3.4). Catalysed by methanethiol oxidase: 109609006.
* AMP <=> Adenosine. ATP + Adenosine <=> ADP + AMP (R00185, EC 2.7.1.20). Catalysed by adenosine kinase: Adk2 (109594655), 109597603, 109598216.
* Adenosine <=> Adenine. Adenosine + Orthophosphate <=> Adenine + alpha-D-Ribose 1-phosphate (R01561, EC 2.4.2.1). Catalysed by purine-nucleoside phosphorylase: 109595350.
* AMP <=> Adenine. AMP + Diphosphate <=> Adenine + 5-Phospho-alpha-D-ribose 1-diphosphate (R00190, EC 2.4.2.7). Catalysed by adenine phosphoribosyltransferase: 109608489.
* P1,P4-Bis(5'-adenosyl)tetraphosphate <=> ATP. P1,P4-Bis(5'-adenosyl)tetraphosphate + H2O <=> ATP + AMP (R00184, EC 3.6.1.17). Catalysed by bis(5'-nucleosidyl)-tetraphosphatase: Apf (109602210).
* ATP <=> 3',5'-Cyclic AMP. ATP <=> 3',5'-Cyclic AMP + Diphosphate (R00089, EC 4.6.1.1). Catalysed by adenylate cyclase 1: 109599121; adenylate cyclase 2: Adcy2; adenylate cyclase 3: Ac3; adenylate cyclase 5: 109594012; adenylate cyclase 9: Ac13E; adenylate cyclase 10: 109604476.
* 3',5'-Cyclic AMP <=> AMP. 3',5'-Cyclic AMP + H2O <=> AMP (R00191, EC 3.1.4.17, 3.1.4.53). Catalysed by cAMP-specific phosphodiesterase 4: 109594608, dnc (109596530); dual 3',5'-cyclic-AMP and -GMP phosphodiesterase 11: 109600418; cGMP-dependent 3',5'-cyclic phosphodiesterase: 109596856; high affinity cAMP-specific and IBMX-insensitive 3',5'-cyclic phosphodiesterase 8: 109608508; cAMP and cAMP-inhibited cGMP 3',5'-cyclic phosphodiesterase 10: 109595237, 109597883, 109608064.
* dATP <=> dADP. dATP + Pyruvate <=> dADP + Phosphoenolpyruvate (R01138, EC 2.7.1.40). Catalysed by pyruvate kinase: 109603137, 109604182, 126266218, 126266432.
* dADP <=> dAMP. ATP + dAMP <=> ADP + dADP (R01547, EC 2.7.4.3). Catalysed by adenylate kinase: Ak1, 109596067, Ak2, 109605361, 109609131; adenylate kinase: Ak6.
* dAMP <=> Deoxyadenosine. dAMP + H2O <=> Deoxyadenosine + Orthophosphate (R02088, EC 3.1.3.5, 3.1.3.89). Catalysed by 5'-nucleotidase: 109597349, Nt5b; 5'-deoxynucleotidase: 109602262; 5'-nucleotidase: 109608453.
* Deoxyadenosine <=> Deoxyinosine. Deoxyadenosine + H2O <=> Deoxyinosine + Ammonia (R02556, EC 3.5.4.4). Catalysed by adenosine deaminase CECR1: 109598844, 109598873.
* Deoxyadenosine <=> Adenine. Deoxyadenosine + Orthophosphate <=> Adenine + 2-Deoxy-D-ribose 1-phosphate (R02557, EC 2.4.2.1). Catalysed by purine-nucleoside phosphorylase: 109595350.
* dAMP <=> Deoxyadenosine. ATP + Deoxyadenosine <=> ADP + dAMP (R02089, EC 2.7.1.145). Catalysed by deoxynucleoside kinase: 109602144.
* Sulfite <=> Sulfate. Sulfite + Oxygen + H2O <=> Sulfate + Hydrogen peroxide (R00533, EC 1.8.3.1). Catalysed by sulfite oxidase: shop (109596495).
* Hydrogen sulfide <=> S-Sulfanylglutathione. Hydrogen sulfide + Glutathione + Quinone <=> S-Sulfanylglutathione + Hydroquinone (R11929, EC 1.8.5.8). Catalysed by eukaryotic sulfide quinone oxidoreductase: Sqor (109595800).
* S-Sulfanylglutathione <=> Sulfite. S-Sulfanylglutathione + Oxygen + H2O <=> Glutathione + Sulfite (R08678, EC 1.13.11.18). Catalysed by sulfur dioxygenase: 109608965.
* Cob(I)yrinate a,c diamide <=> Adenosyl cobyrinate a,c diamide. Cob(I)yrinate a,c diamide + ATP <=> Adenosyl cobyrinate a,c diamide + Triphosphate (R05220, EC 2.5.1.17). Catalysed by cob(I)alamin adenosyltransferase: 109594493.
* 1-(5'-Phosphoribosyl)-5-amino-4-imidazolecarboxamide <=> 5-Amino-4-imidazolecarboxyamide. 1-(5'-Phosphoribosyl)-5-amino-4-imidazolecarboxamide + Diphosphate <=> 5-Amino-4-imidazolecarboxyamide + 5-Phospho-alpha-D-ribose 1-diphosphate (R04378, EC 2.4.2.7). Catalysed by adenine phosphoribosyltransferase: 109608489.
* Hypoxanthine <=> Deoxyinosine. Deoxyinosine + Orthophosphate <=> Hypoxanthine + 2-Deoxy-D-ribose 1-phosphate (R02748, EC 2.4.2.1). Catalysed by purine-nucleoside phosphorylase: 109595350.
* IMP <=> GMP. IMP + Ammonia + NADP+ <=> GMP + NADPH + H+ (R01134, EC 1.7.1.7). Catalysed by GMP reductase: 109601461, 126265247.
* Dimethylallyl diphosphate <=> tRNA containing 6-isopentenyladenosine. Dimethylallyl diphosphate + tRNA adenine <=> Diphosphate + tRNA containing 6-isopentenyladenosine (R01122, EC 2.5.1.75). Catalysed by tRNA dimethylallyltransferase: 109594093.
* 3-Methyl-2-oxobutanoic acid <=> [Dihydrolipoyllysine-residue (2-methylpropanoyl)transferase] S-(2-methylpropanoyl)dihydrolipoyllysine. 3-Methyl-2-oxobutanoic acid + Enzyme N6-(lipoyl)lysine <=> [Dihydrolipoyllysine-residue (2-methylpropanoyl)transferase] S-(2-methylpropanoyl)dihydrolipoyllysine + CO2 (R01701, EC 1.2.4.4). Catalysed by 2-oxoisovalerate dehydrogenase E1 component subunit alpha: BckdhA; 2-oxoisovalerate dehydrogenase E1 component subunit beta: BckdhB.
* 2-Oxobutanoate <=> 2-(alpha-Hydroxypropyl)thiamine diphosphate. 2-Oxobutanoate + Thiamin diphosphate <=> 2-(alpha-Hydroxypropyl)thiamine diphosphate + CO2 (R10996, EC 1.2.4.4). Catalysed by 2-oxoisovalerate dehydrogenase E1 component subunit alpha: BckdhA; 2-oxoisovalerate dehydrogenase E1 component subunit beta: BckdhB.
* 2-(alpha-Hydroxypropyl)thiamine diphosphate <=> Enzyme N6-(S-propyldihydrolipoyl)lysine. 2-(alpha-Hydroxypropyl)thiamine diphosphate + Enzyme N6-(lipoyl)lysine <=> Enzyme N6-(S-propyldihydrolipoyl)lysine + Thiamin diphosphate (R10997, EC 1.2.4.4). Catalysed by 2-oxoisovalerate dehydrogenase E1 component subunit alpha: BckdhA; 2-oxoisovalerate dehydrogenase E1 component subunit beta: BckdhB.
* (S)-3-Methyl-2-oxopentanoic acid <=> [Dihydrolipoyllysine-residue (2-methylpropanoyl)transferase] S-(2-methylbutanoyl)dihydrolipoyllysine. (S)-3-Methyl-2-oxopentanoic acid + Enzyme N6-(lipoyl)lysine <=> [Dihydrolipoyllysine-residue (2-methylpropanoyl)transferase] S-(2-methylbutanoyl)dihydrolipoyllysine + CO2 (R04225, EC 1.2.4.4). Catalysed by 2-oxoisovalerate dehydrogenase E1 component subunit alpha: BckdhA; 2-oxoisovalerate dehydrogenase E1 component subunit beta: BckdhB.
* (S)-2-Methylbutanoyl-CoA <=> [Dihydrolipoyllysine-residue (2-methylpropanoyl)transferase] S-(2-methylbutanoyl)dihydrolipoyllysine. (S)-2-Methylbutanoyl-CoA + Enzyme N6-(dihydrolipoyl)lysine <=> CoA + [Dihydrolipoyllysine-residue (2-methylpropanoyl)transferase] S-(2-methylbutanoyl)dihydrolipoyllysine (R03174, EC 2.3.1.168). Catalysed by 2-oxoisovalerate dehydrogenase E2 component (dihydrolipoyl transacylase): Dbct.
* D-Fructose <=> D-Fructose 6-phosphate. ATP + D-Fructose <=> ADP + D-Fructose 6-phosphate (R00760, EC 2.7.1.1). Catalysed by hexokinase: 109595360, 109595364, 109595372, 109595413.
* D-Fructose 1-phosphate <=> Glycerone phosphate. D-Fructose 1-phosphate <=> Glycerone phosphate + D-Glyceraldehyde (R02568, EC 4.1.2.13). Catalysed by fructose-bisphosphate aldolase, class I: 109600557, 109603164.
* alpha-D-Glucose <=> beta-D-Glucose (R01602, EC 5.1.3.3). Catalysed by aldose 1-epimerase: 109598145, 109598147.
* beta-D-Glucose <=> beta-D-Glucose 6-phosphate. ATP + beta-D-Glucose <=> ADP + beta-D-Glucose 6-phosphate (R01600, EC 2.7.1.1). Catalysed by hexokinase: 109595360, 109595364, 109595372, 109595413.
* CMP <=> Cytidine. CMP + H2O <=> Cytidine + Orthophosphate (R00511, EC 3.1.3.5, 3.1.3.91). Catalysed by 5'-nucleotidase: 109597349, Nt5b; 5'-nucleotidase: 109608453; 7-methylguanosine nucleotidase: cN-IIIB (109605230).
* Cytidine <=> Uridine. Cytidine + H2O <=> Uridine + Ammonia (R01878, EC 3.5.4.5). Catalysed by cytidine deaminase: 109608726.
* Malonate <=> Malonyl-CoA. ATP + Malonate + CoA <=> AMP + Diphosphate + Malonyl-CoA (R12300, EC 6.2.1.76, 6.2.1.-). Catalysed by malonyl-CoA/methylmalonyl-CoA synthetase: Acsf3.
* CMP <=> Cytidine. ATP + Cytidine <=> ADP + CMP (R00513, EC 2.7.1.48). Catalysed by uridine kinase: l(2)k01209 (109606138).
* CMP <=> Cytidine. UTP + Cytidine <=> UDP + CMP (R00516). Catalysed by uridine kinase: l(2)k01209.
* CMP <=> Cytidine. GTP + Cytidine <=> GDP + CMP (R00517, EC 2.7.1.48). Catalysed by uridine kinase: l(2)k01209.
* CMP <=> Cytidine. dATP + Cytidine <=> dADP + CMP (R01548). Catalysed by uridine kinase: l(2)k01209.
* CMP <=> Cytidine. dGTP + Cytidine <=> dGDP + CMP (R02091). Catalysed by uridine kinase: l(2)k01209.
* CMP <=> Cytidine. dCTP + Cytidine <=> dCDP + CMP (R02371). Catalysed by uridine kinase: l(2)k01209.
* CMP <=> Cytidine. dUTP + Cytidine <=> dUDP + CMP (R02372). Catalysed by uridine kinase: l(2)k01209.
* CDP <=> CMP. ATP + CMP <=> ADP + CDP (R00512, EC 2.7.4.14). Catalysed by UMP-CMP kinase: Dak1.
* dUDP <=> dUMP. ATP + dUMP <=> ADP + dUDP (R02098, EC 2.7.4.9). Catalysed by dTMP kinase: 109599438.
* dUMP <=> dCMP. dCMP + H2O <=> dUMP + Ammonia (R01663, EC 3.5.4.12). Catalysed by dCMP deaminase: 109597933, 109597955.
* L-Serine <=> L-Cysteine. L-Serine + Hydrogen sulfide <=> L-Cysteine + H2O (R00891, EC 4.2.1.22). Catalysed by cystathionine beta-synthase: 109602605, 109603181, 109608201.
* L-Serine <=> 5,10-Methylenetetrahydromethanopterin. L-Serine + 5,6,7,8-Tetrahydromethanopterin <=> 5,10-Methylenetetrahydromethanopterin + Glycine + H2O (R09099, EC 2.1.2.1). Catalysed by glycine hydroxymethyltransferase: Shmt.
* UDP-N-acetyl-alpha-D-glucosamine <=> Chitin. UDP-N-acetyl-alpha-D-glucosamine + Chitin <=> UDP + Chitin (R02335, EC 2.4.1.16). Catalysed by chitin synthase: Chs2 (109597638), kkv (109602388).
* Chitin <=> N-Acetyl-D-glucosamine. Chitin + H2O <=> N-Acetyl-D-glucosamine + Chitin (R01206, EC 3.2.1.14). Catalysed by chitinase: Cht8 (109594186), 109594586, 109594794, 109594912, Cht5 (109603169), Cht10 (109607181), 109608024, 109608481, Cht7 (109609468), 126266481.
* Chitin <=> Chitobiose. Chitin + H2O <=> Chitobiose + Chitin (R02334, EC 3.2.1.14). Catalysed by chitinase: Cht8, 109594586, 109594794, 109594912, Cht5, Cht10, 109608024, 109608481, Cht7, 126266481.
* Chitobiose <=> N-Acetyl-D-glucosamine. Chitobiose + H2O <=> 2 N-Acetyl-D-glucosamine (R00022, EC 3.2.1.52). Catalysed by hexosaminidase: Hexo1, Hexo2.
* Uroporphyrinogen I <=> Coproporphyrinogen I. Uroporphyrinogen I <=> Coproporphyrinogen I + 4 CO2 (R04972, EC 4.1.1.37). Catalysed by uroporphyrinogen decarboxylase: 109608793.
* Heme <=> Cytochrome c. Cytochrome c <=> Apocytochrome c + Heme (R02480, EC 4.4.1.17). Catalysed by cytochrome c heme-lyase: Cchl (109601266).
* Heme <=> Heme O. Heme + H2O + trans,trans-Farnesyl diphosphate <=> Heme O + Diphosphate (R07411, EC 2.5.1.141). Catalysed by heme o synthase: Cox10 (109594776).
* Heme O <=> Heme A. Heme O + H2O + 2 Acceptor <=> Heme A + 2 Reduced acceptor (R07412, EC 1.17.99.9). Catalysed by heme a synthase: 109593990.
* L-Proline <=> Hydroxyproline. L-Proline + 2-Oxoglutarate + Oxygen <=> Hydroxyproline + Succinate + CO2 (R01252, EC 1.14.11.2). Catalysed by prolyl 4-hydroxylase: PH4alphaEFB (109598485).

This pathway is Metabolic pathways - Aethina tumida (small hive beetle).
KEGG pathway atd01100
